Glyoxylate and dicarboxylate metabolism in Escherichia coli P0302293 9
Subsystem of AGORA2 Escherichia coli P0302293 9, a genome-scale metabolic model of Escherichia coli P0302293 9, version 2.01. It holds 17 reactions and 25 genes.

1. Formate Dehydrogenase (FDH), EC 1.2.1.2
   Formate + NAD+ -> CO2 + NADH  (cytosol)
   Genes: ECP03022939_RS07910 or (ECP03022939_RS07895 or ECP03022939_RS07900) or ECP03022939_RS07905 or ECP03022939_RS17975 or ECP03022939_RS21450 or ECP03022939_RS21440 or ECP03022939_RS21445 or ECP03022939_RS21460

2. Glycolaldehyde dehydrogenase (GCALDDr), EC 1.2.1.21
   glycolaldehyde + H2O + NAD+ <-> glycolate + 2 H+ + NADH  (cytosol)
   Genes: ECP03022939_RS07595

3. Glycolate oxidase (GLYCTO1), EC 1.1.3.15
   glycolate + O2 -> glyoxylate + Hydrogen peroxide  (cytosol)
   Genes: unknown gene and ECP03022939_RS15270

4. glyoxalate carboligase (GLXCL), EC 4.1.1.47
   2 glyoxylate + H+ -> 2-Hydroxy-3-oxopropanoate + CO2  (cytosol)
   Genes: ECP03022939_RS02590

5. hydroxypyruvate isomerase (HPYRI), EC 5.3.1.22
   3-hydroxypyruvate <-> 2-Hydroxy-3-oxopropanoate  (cytosol)
   Genes: ECP03022939_RS13615 or ECP03022939_RS02595

6. tartronate semialdehyde reductase irreversible (TRSAR)
   2-Hydroxy-3-oxopropanoate + H+ + NADH -> D-glycerate + NAD+  (cytosol)
   Genes: ECP03022939_RS16090 or ECP03022939_RS02600

7. tartronate semialdehyde reductase, NADP (TRSARry), EC 1.1.1.60
   2-Hydroxy-3-oxopropanoate + H+ + NADPH <-> D-glycerate + NADP+  (cytosol)
   Genes: ECP03022939_RS16090 or ECP03022939_RS02600

8. Glyoxylate synthase, reversible (GLXS), EC 2.3.3.9
   CoA + H+ + L-malate <-> Acetyl-CoA + glyoxylate + H2O  (cytosol)
   Genes: 1116078.3.2992_45.peg or 1116078.3.4331_44.peg

9. Glycolate oxidase (GLYCTO2), EC 1.1.3.15
   glycolate + Ubiquinone-8 -> glyoxylate + Ubiquinol-8  (cytosol)
   Genes: ECP03022939_RS15265 and ECP03022939_RS15260 and ECP03022939_RS15270

10. Glycolate oxidase (GLYCTO3), EC 1.1.3.15
   glycolate + Menaquinone 8 -> glyoxylate + Menaquinol 8  (cytosol)
   Genes: ECP03022939_RS15260 and ECP03022939_RS15270 and ECP03022939_RS15265

11. Glycolate oxidase (GLYCTO4), EC 1.1.3.15
   2-Demethylmenaquinone 8 + glycolate -> 2-Demethylmenaquinol 8 + glyoxylate  (cytosol)
   Genes: ECP03022939_RS15260 and ECP03022939_RS15270 and ECP03022939_RS15265

12. lacaldehyde reductase (S-propane-1,2-diol forming) (LCARS), EC 1.1.1.77
   H+ + (S)-lactaldehyde + NADH <-> (S)-propane-1,2-diol + NAD+  (cytosol)
   Genes: ECP03022939_RS13905

13. Phosphoglycolate Phosphatase (PGLYCP), EC 3.1.3.18
   2-phosphonatoglycolate(3-) + H2O -> glycolate + phosphate  (cytosol)
   Genes: ECP03022939_RS17085

14. (R,R)-tartrate carboxy-lyase (D-glycerate-forming), irreversible (TARCGLYLi)
   H+ + L-tartrate -> CO2 + D-glycerate  (cytosol)
   Genes: ECP03022939_RS08075 and ECP03022939_RS08075

15. L(+)-tartrate dehydratase (TARTD), EC 4.2.1.32
   L-tartrate -> H2O + Oxaloacetate  (cytosol)
   Genes: ECP03022939_RS15770 or ECP03022939_RS15765

16. tartrate dehydrogenase (TARTRDH), EC 1.1.1.93
   NAD+ + L-tartrate <-> H+ + NADH + Oxaloglycolate  (cytosol)
   Genes: ECP03022939_RS08075 and ECP03022939_RS08075

17. meso-Tartaric acid:NAD+ oxidoreductase (TARTRDH2), EC 1.1.1.93
   NAD+ + meso-Tartrate <-> H+ + NADH + Oxaloglycolate  (cytosol)
   Genes: ECP03022939_RS08075 and ECP03022939_RS08075

Genes: ECP03022939_RS07910, ECP03022939_RS07895, ECP03022939_RS07900, ECP03022939_RS07905, ECP03022939_RS17975, ECP03022939_RS21450, ECP03022939_RS21440, ECP03022939_RS21445, ECP03022939_RS21460, ECP03022939_RS07595, ECP03022939_RS02590, 1116078.3.2992_45.peg, 1116078.3.4331_44.peg, ECP03022939_RS15270, ECP03022939_RS15265, ECP03022939_RS15260, ECP03022939_RS13615, ECP03022939_RS02595, ECP03022939_RS13905, ECP03022939_RS17085, ECP03022939_RS08075, ECP03022939_RS15770, ECP03022939_RS15765, ECP03022939_RS16090, ECP03022939_RS02600